SRR9206360.asm1 (Gibbons-Lab/2021_microbiome_course_data): 4 hydroxyphenylacetate catabolism
Organism: an organism or community that the file does not name
5 reactions and 1 gene.
The model file names no subsystems; reactions are grouped by the subsystem or pathway that their identifiers have in BiGG, VMH, KEGG or MetaCyc, so a group may be only a fragment of its pathway.

1. 4 hydroxyphenylacetate 3 monooxygenase nadh (HPA3MO), EC 1.14.14.9
   4-Hydroxyphenylacetate + H+ + NADH + O2 -> 3-4-Dihydroxyphenylacetate + H2O + NAD+  (cytosol)

2. 3 4 dihydroxyphenylacetate 2 3 dioxygenase (DHPDO), EC 1.13.11.15
   3-4-Dihydroxyphenylacetate + O2 -> 2-Hydroxy-5-carboxymethylmuconate-Semialdehyde + H+  (cytosol)

3. 4 carboxy 2 hydroxymuconate 6 semialdehyde dehydrogenase (CMCMSAD), EC 1.1.1.312, 1.2.1.60
   2-Hydroxy-5-carboxymethylmuconate-Semialdehyde + H2O + NAD+ -> 5-Carboxymethyl-2-hydroxymuconate + 2 H+ + NADH  (cytosol)

4. 5 carboxymethyl 2 hydroxymuconate delta isomerase (CMHMI), EC 5.3.3.10
   5-Carboxymethyl-2-hydroxymuconate -> 5-Carboxy-2-oxohept-3-enedioate  (cytosol)

5. 5 carboxy 2 oxohept 3 enedioate decarboxylation (OPTCCL)
   5-Carboxy-2-oxohept-3-enedioate + H+ -> 2-Hydroxyhepta-2-4-dienedioate + CO2  (cytosol)
   Genes: k141_29_260